Gut microbiome atlas model msp_0274: genome-scale metabolic model of Sellimonas intestinalis == Drancourtella massiliensis (metagenomic species pangenome msp_0274)
An automatically built model of a metagenomic species pangenome from the Human Gut Microbiome Atlas. It has no gene rules.

The model has 1775 reactions, 1779 metabolites and 0 genes. Metabolites by compartment: cytosol 1631, boundary 147, extracellularC 1.
The model file names no subsystems; reactions are grouped by the subsystem or pathway that their identifiers have in BiGG, VMH, KEGG or MetaCyc, so a group may be only a fragment of its pathway.

Subsystems (reactions, genes):
- Reactions with no subsystem: 498, 0
- Transport: 158, 0
- Exchange and demand reactions: 137, 0
- Purine metabolism: 69, 0
- Pyrimidine metabolism: 46, 0
- Porphyrin and chlorophyll metabolism: 42, 0
- Fatty acid biosynthesis: 37, 0
- Arginine and proline metabolism: 31, 0
- Cysteine and methionine metabolism: 30, 0
- Glycine, serine and threonine metabolism: 27, 0
- Glycolysis / Gluconeogenesis: 22, 0
- Metabolism of xenobiotics by cytochrome P450: 20, 0
- Amino sugar and nucleotide sugar metabolism: 19, 0
- Starch and sucrose metabolism: 19, 0
- Nicotinate and nicotinamide metabolism: 19, 0
- Lysine biosynthesis: 19, 0
- Galactose metabolism: 19, 0
- Aminoacyl-tRNA biosynthesis: 18, 0
- Alanine, aspartate and glutamate metabolism: 17, 0
- Phenylalanine, tyrosine and tryptophan biosynthesis: 17, 0
- One carbon pool by folate: 17, 0
- Terpenoid backbone biosynthesis: 17, 0
- Biosynthesis of 12-, 14- and 16-membered macrolides: 16, 0
- Pentose phosphate pathway: 15, 0
- Pentose and glucuronate interconversions: 14, 0
- Glycerolipid metabolism: 14, 0
- Histidine metabolism: 13, 0
- Drug metabolism - other enzymes: 13, 0
- Pantothenate and CoA biosynthesis: 12, 0
- Glycerophospholipid metabolism: 12, 0
- Valine, leucine and isoleucine biosynthesis: 12, 0
- Steroid hormone biosynthesis: 12, 0
- Pyruvate metabolism: 11, 0
- Tryptophan metabolism: 11, 0
- Peptidoglycan biosynthesis: 11, 0
- Propanoate metabolism: 10, 0
- Thiamine metabolism: 10, 0
- Ubiquinone and other terpenoid-quinone biosynthesis: 10, 0
- Methane metabolism: 9, 0
- Butanoate metabolism: 9, 0
- Benzoate degradation: 8, 0
- Phenylalanine metabolism: 8, 0
- Citrate cycle (TCA cycle): 8, 0
- Valine, leucine and isoleucine degradation: 8, 0
- Primary bile acid biosynthesis: 8, 0
- Chloroalkane and chloroalkene degradation: 8, 0
- Vitamin B6 metabolism: 7, 0
- Glutathione metabolism: 7, 0
- Streptomycin biosynthesis: 7, 0
- Glyoxylate and dicarboxylate metabolism: 7, 0
- Fatty acid elongation: 7, 0
- Selenocompound metabolism: 7, 0
- Riboflavin metabolism: 6, 0
- Sphingolipid metabolism: 6, 0
- Biosynthesis of unsaturated fatty acids: 6, 0
- alpha-Linolenic acid metabolism: 6, 0
- Nitrogen metabolism: 5, 0
- Sulfur metabolism: 5, 0
- Fructose and mannose metabolism: 5, 0
- Chlorocyclohexane and chlorobenzene degradation: 5, 0
- D-Glutamine and D-glutamate metabolism: 4, 0
- Lysine degradation: 4, 0
- Phosphonate and phosphinate metabolism: 4, 0
- beta-Alanine metabolism: 4, 0
- Folate biosynthesis: 4, 0
- Ascorbate and aldarate metabolism: 4, 0
- Drug metabolism - cytochrome P450: 4, 0
- Taurine and hypotaurine metabolism: 3, 0
- D-Alanine metabolism: 3, 0
- Carbon fixation in photosynthetic organisms: 3, 0
- Inositol phosphate metabolism: 3, 0
- Aminobenzoate degradation: 3, 0
- Fatty Acid Degradation: 3, 0
- Lipopolysaccharide biosynthesis: 3, 0
- Steroid biosynthesis: 3, 0
- Limonene and pinene degradation: 3, 0
- Lipoic acid metabolism: 3, 0
- Nitrotoluene degradation: 3, 0
- Biotin metabolism: 2, 0
- Synthesis and degradation of ketone bodies: 2, 0
- Cyanoamino acid metabolism: 2, 0
- Tyrosine metabolism: 2, 0
- Phenylpropanoid biosynthesis: 2, 0
- Butirosin and neomycin biosynthesis: 2, 0
- Biosynthesis of ansamycins: 2, 0
- Naphthalene degradation: 2, 0
- adenosylcobalamin biosynthesis II (aerobic): 2, 0
- glycine betaine biosynthesis IV (from glycine): 2, 0
- (aminomethyl)phosphonate degradation: 1, 0
- pyruvate fermentation to acetate and lactate I: 1, 0
- superoxide radicals degradation: 1, 0
- glucose and glucose-1-phosphate degradation: 1, 0
- S-methyl-5-thio-alpha-D-ribose 1-phosphate degradation II: 1, 0
- beta-alanine biosynthesis II: 1, 0
- choline-O-sulfate degradation: 1, 0
- superpathway of chorismate metabolism: 1, 0
- Biosynthesis of siderophore group nonribosomal peptides: 1, 0
- succinoglycan biosynthesis: 1, 0
- sedoheptulose bisphosphate bypass: 1, 0
- L-lysine biosynthesis I: 1, 0
- L-carnitine degradation II: 1, 0
- glycocholate metabolism (bacteria): 1, 0
- Retinol metabolism: 1, 0
- superpathway of seleno-compound metabolism: 1, 0
- D-Arginine and D-ornithine metabolism: 1, 0
- lactose degradation II: 1, 0
- Penicillin and cephalosporin biosynthesis: 1, 0
- Dioxin degradation: 1, 0
- poly(ribitol phosphate) wall teichoic acid biosynthesis I (B. subtilis): 1, 0
- acetyl-CoA fermentation to butanoate II: 1, 0
- unsaturated, even numbered fatty acid beta-oxidation: 1, 0
- Isoflavonoid biosynthesis: 1, 0
- Biosynthesis of vancomycin group antibiotics: 1, 0
- Bisphenol degradation: 1, 0
- colanic acid building blocks biosynthesis: 1, 0
- kojibiose degradation: 1, 0
- long-chain fatty acid activation: 1, 0
- S-adenosyl-L-methionine cycle I: 1, 0
- Ether lipid metabolism: 1, 0
- Glycosphingolipid biosynthesis - ganglio series: 1, 0
- Carotenoid biosynthesis: 1, 0
- UREA CYCLE: 1, 0
- vancomycin resistance I: 1, 0
- Geraniol degradation: 1, 0
- enterobacterial common antigen biosynthesis: 1, 0
- superpathway of cytosolic glycolysis (plants), pyruvate dehydrogenase and TCA cycle: 1, 0
- superpathway of fatty acid biosynthesis II (plant): 1, 0
- superpathway of branched chain amino acid biosynthesis: 1, 0
- spermine and spermidine degradation I: 1, 0
- superpathway of phospholipid biosynthesis I (bacteria): 1, 0
- Flavone and flavonol biosynthesis: 1, 0
- Fluorobenzoate degradation: 1, 0
- sulfide oxidation III (persulfide dioxygenase): 1, 0
- ketogluconate metabolism: 1, 0
- ATP biosynthesis: 1, 0
- L-leucine degradation I: 1, 0

Biomass reaction Biomass_Bacteria: 54.613 H2O + 59.98 ATP + 0.001787 NAD + 4.5e-05 NADH + 0.000335 NADPH + 0.000112 NADP + 0.000168 CoA + 0.01128 NH3 + 0.000223 FAD + 0.000223 Pyridoxal phosphate + 0.000223 S-Adenosyl-L-methionine + 0.000279 Acetyl-CoA + 0.2557 L-Glutamate + 0.000223 Heme + 0.003008 Mn2+ + 0.5953 Glycine + 0.003008 Zn2+ + 0.4991 L-Alanine + 0.2091 GTP + 0.3334 L-Lysine + 0.2342 L-Aspartate + 0.000223 GSH + 0.00376 Sulfate + 0.2874 L-Arginine + 0.1298 CTP + 0.2557 L-Glutamine + 0.2097 L-Serine + 0.000223 TPP + 0.003008 Cu2+ + 0.1493 L-Methionine + 0.1401 UTP + 0.004512 Ca2+ + 0.05523 L-Tryptophan + 0.18 L-Phenylalanine + 0.134 L-Tyrosine + 3.1e-05 Malonyl-CoA + 9.8e-05 Succinyl-CoA + 0.08899 L-Cysteine + 0.000223 Tetrahydrofolate + 0.004512 Cl- + 0.4378 L-Leucine + 0.02481 dATP + 0.03327 Putrescine + 0.0921 L-Histidine + 0.000223 5-10-Methylenetetrahydrofolate + 0.2148 L-Proline + 0.2342 L-Asparagine + 0.003008 Co2+ + 0.4119 L-Valine + 0.2465 L-Threonine + 0.000223 10-Formyltetrahydrofolate + 0.000223 Chorismate + 0.000223 Riboflavin + 0.02561 dGTP + 0.007519 Mg + 0.006744 Spermidine + 0.2823 L-Isoleucine + 0.000223 5-Methyltetrahydrofolate + 0.02561 dCTP + 0.02481 TTP + 0.000223 Siroheme + 5.5e-05 Bactoprenyl diphosphate + 0.006767 Fe2+ + 0.006767 fe3 + 0.001345 two linked disacharide tripeptide murein units (uncrosslinked, middle of chain) + 0.000605 two disacharide linked murein units, tripeptide crosslinked tetrapeptide (A2pm->D-ala) (middle of chain) + 0.005381 two linked disacharide tetrapeptide murein units (uncrosslinked, middle of chain) + 0.005448 two disacharide linked murein units, tetrapeptide corsslinked tetrapeptide (A2pm->D-ala) (middle of chain) + 0.000673 three disacharide linked murein units (tetrapeptide crosslinked tetrapeptide (A2pm->D-ala) & tetrapeptide corsslinked tetrapeptide (A2pm->D-ala)) (middle of chain) => 59.81 ADP + 58.8062 Phosphate + 0.7498 PPi + 59.81 H+ + Biomass